One subsystem of NT5009 (franciscozorrilla/melanie_screen_GEMs), a genome-scale metabolic model of an organism or community that the file does not name: 11 reactions and 6 genes.
The model file names no subsystems; reactions are grouped by the subsystem or pathway that their identifiers have in BiGG, VMH, KEGG or MetaCyc, so a group may be only a fragment of its pathway.

reaction | equation | compartment | EC | gene rule | PMID
Arabinose reductase | L-Arabinose + H+ + NADPH <-> NADP+ + L Arabinitol | cytosol | 1.1.1.2, 1.1.1.21 | CP001107_1_3064 | -
Galactarate dehydratase | D Galactarate -> H2O + 5 Dehydro 4 deoxy D glucarate | cytosol | 4.2.1.42 | - | -
5 dehydro 4 deoxyglucarate aldolase | 5 Dehydro 4 deoxy D glucarate -> Pyruvate + 2 Hydroxy 3 oxopropanoate | cytosol | 4.1.2.20 | - | -
2 hydroxy 3 oxopropionate reductase  NAD | (R)-Glycerate + NAD+ <-> H+ + NADH + 2 Hydroxy 3 oxopropanoate | cytosol | 1.1.1, 1.1.1.60 | CP001107_1_2297 | -
Glucarate dehydratase | D-Glucarate -> H2O + 5 Dehydro 4 deoxy D glucarate | cytosol | 4.2.1.40 | - | -
Glyoxalate carboligase | 2 Glyoxylate + H+ -> CO2 + 2 Hydroxy 3 oxopropanoate | cytosol | 4.1.1.47 | - | -
Inositol catabolic reactions  lumped | ATP + 2-Inosose -> ADP + Dihydroxyacetone phosphate + 2 H+ + Malonate semialdehyde | cytosol | - | CP001107_1_608 | -
Alpha N arabinofuranosidase | 3 H2O + Alpha L Arabinan -> 3 L-Arabinose | extracellular space | - | CP001107_1_2171 | -
Methyl cis aconitase | 2-Methylcitrate <-> Methylisocitrate | cytosol | - | - | -
Maltodextrin glucosidase  dextrin | 2 H2O + Dextrin -> 2 D-Glucose | cytosol | - | CP001107_1_764 | -
Salicin 6 phosphate glucohydrolase | H2O + Salicin 6-phosphate -> D-Glucose 6-phosphate + 2 Hydroxymethyl phenol | cytosol | 3.2.1.86 | CP001107_1_3252 | -

Genes: CP001107_1_3064, CP001107_1_2297, CP001107_1_608, CP001107_1_2171, CP001107_1_764, CP001107_1_3252

Subsystem: Carbohydrates and related molecules